# Folate biosynthesis - Rickettsia prowazekii RpGvF24
KEGG pathway rpv00790
Organism: Rickettsia prowazekii RpGvF24 (Prokaryotes > Bacteria > Alphaproteobacteria > Rickettsia)
Projected from a reference pathway through KEGG orthologs, so not all of it need apply to this organism.
Class: Metabolism > Metabolism of cofactors and vitamins

PreQ1 biosynthesis, GTP => 7-Aminomethyl-7-deazaguanine (module M00988, complete in this genome):
1) GTP => Formamidopyrimidine nucleoside triphosphate. GTP + H2O <=> Formamidopyrimidine nucleoside triphosphate (R00428, EC 3.5.4.16). Catalysed by GTP cyclohydrolase IA: folE (MA7_01850).
2) Formamidopyrimidine nucleoside triphosphate => 2,5-Diaminopyrimidine nucleoside triphosphate. Formamidopyrimidine nucleoside triphosphate + H2O <=> 2,5-Diaminopyrimidine nucleoside triphosphate + Formate (R05046, EC 3.5.4.16). Catalysed by GTP cyclohydrolase IA: folE.
3) 2,5-Diaminopyrimidine nucleoside triphosphate <=> 2,5-Diamino-6-(5'-triphosphoryl-3',4'-trihydroxy-2'-oxopentyl)-amino-4-oxopyrimidine (R05048, EC 3.5.4.16). Catalysed by GTP cyclohydrolase IA: folE.
4) 2,5-Diamino-6-(5'-triphosphoryl-3',4'-trihydroxy-2'-oxopentyl)-amino-4-oxopyrimidine => 7,8-Dihydroneopterin 3'-triphosphate. 7,8-Dihydroneopterin 3'-triphosphate + H2O <=> 2,5-Diamino-6-(5'-triphosphoryl-3',4'-trihydroxy-2'-oxopentyl)-amino-4-oxopyrimidine (R04639, EC 3.5.4.16). Catalysed by GTP cyclohydrolase IA: folE.
5) 7,8-Dihydroneopterin 3'-triphosphate => 6-Carboxy-5,6,7,8-tetrahydropterin. 7,8-Dihydroneopterin 3'-triphosphate + H2O <=> 6-Carboxy-5,6,7,8-tetrahydropterin + Acetaldehyde + Triphosphate (R09959, EC 4.1.2.50). Catalysed by 6-pyruvoyltetrahydropterin/6-carboxytetrahydropterin synthase: MA7_00860.
6) 6-Carboxy-5,6,7,8-tetrahydropterin => 7-Carboxy-7-carbaguanine. 6-Carboxy-5,6,7,8-tetrahydropterin <=> 7-Carboxy-7-carbaguanine + Ammonia (R10002, EC 4.3.99.3). Catalysed by 7-carboxy-7-deazaguanine synthase: MA7_02905.
7) 7-Carboxy-7-carbaguanine => 7-Cyano-7-carbaguanine. 2 ATP + Ammonia + 7-Carboxy-7-carbaguanine <=> 2 AMP + 2 Diphosphate + 7-Cyano-7-carbaguanine (R09978, EC 6.3.4.20). Catalysed by 7-cyano-7-deazaguanine synthase: MA7_03330.
8) 7-Cyano-7-carbaguanine => 7-Aminomethyl-7-carbaguanine. 7-Aminomethyl-7-carbaguanine + 2 NADP+ <=> 7-Cyano-7-carbaguanine + 2 NADPH + 2 H+ (R07605, EC 1.7.1.13). Catalysed by 7-cyano-7-deazaguanine reductase: queF (MA7_00350).

Further reactions:
* Dihydropteroate => Dihydrofolate. ATP + Dihydropteroate + L-Glutamate <=> ADP + Orthophosphate + Dihydrofolate (R02237, EC 6.3.2.12, 6.3.2.17). Catalysed by dihydrofolate synthase / folylpolyglutamate synthase: MA7_02570.
* 7,8-Dihydroneopterin 3'-triphosphate => 6-Pyruvoyltetrahydropterin. 7,8-Dihydroneopterin 3'-triphosphate <=> 6-Pyruvoyltetrahydropterin + Triphosphate (R04286, EC 4.2.3.12). Catalysed by 6-pyruvoyltetrahydropterin/6-carboxytetrahydropterin synthase: MA7_00860.
* Tetrahydrofolate <=> THF-L-glutamate. ATP + Tetrahydrofolate + L-Glutamate <=> ADP + Orthophosphate + THF-L-glutamate (R00942, EC 6.3.2.17). Catalysed by dihydrofolate synthase / folylpolyglutamate synthase: MA7_02570.
* THF-polyglutamate <=> THF-polyglutamate. ATP + THF-polyglutamate(n) + L-Glutamate <=> ADP + Orthophosphate + THF-polyglutamate(n+1) (R04241, EC 6.3.2.17). Catalysed by dihydrofolate synthase / folylpolyglutamate synthase: MA7_02570.

Modules complete in this genome:
* PreQ1 biosynthesis, GTP => 7-Aminomethyl-7-deazaguanine (M00988)
